Chloroalkane and chloroalkene degradation in an organism or community that the file does not name
Subsystem of 1496.17315.PATRIC.KEGGprot.bhi (csbl/cdifficile_diet_interactions), a genome-scale metabolic model of an organism or community that the file does not name. It holds 8 reactions and 9 genes.
The model file names no subsystems; reactions are grouped by the subsystem or pathway that their identifiers have in BiGG, VMH, KEGG or MetaCyc, so a group may be only a fragment of its pathway.
Gene identifiers with a prefix, such as mzi:HWN40_01995, appear to be sequence matches in KEGG and can belong to other species.

- Ethyne + H2O + ATP + H+ + Reducedferredoxin <=> Ethylene + ADP + Phosphate + Oxidizedferredoxin in the cytosol. Reduced Ferredoxin:Acetylene Oxidoreductase (Atp-Hydrolysing) (EC 1.18.6.1), encoded by mzi:HWN40_01995 or tsg:HLK68_07465.
- cis-3-Chloro-2-propene-1-ol + NAD <=> cis-3-Chloroallyl aldehyde + NADH + H+ in the cytosol. cis-3-Chloro-2-propene-1-ol:NAD+ oxidoreductase (EC 1.1.1.1), encoded by pdc:CDIF630_03250 or toc:Toce_0214 or pdc:CDIF630_03291 or cdf:CD630_03340.
- H2O + cis-3-Chloroallyl aldehyde => cis-3-Chloroacrylic acid + 3 H+ in the cytosol. rxn06890 (EC 1.2.1.3), encoded by cdc:CD196_2070.
- H2O + NAD + Formaldehyde <=> NADH + Formate + 2 H+ in the cytosol. Formaldehyde dehydrogenase (EC 1.2.1.46), encoded by malk:MalAC0309_0109.
- PCE + H+ <=> TCE + Cl- in the cytosol. rxn03790 (EC 1.97.1.8), encoded by shal:SHALO_1495.
- TCE + H+ <=> cis-1,2-Dichloroethene + Cl- in the cytosol. rxn03792 (EC 1.97.1.8), encoded by shal:SHALO_1495.
- H+ + TCE <=> trans-1,2-Dichloroethene + Cl- in the cytosol. rxn03791 (EC 1.97.1.8), encoded by shal:SHALO_1495.
- 2-Chloroethanal + H2O + NAD <=> Chloroacetic acid + NADH + 2 H+ in the cytosol. Chloroacetaldehyde:NAD+ oxidoreductase (EC 1.2.1.-, 1.2.1.3), encoded by cdc:CD196_2070.

Genes: mzi:HWN40_01995, tsg:HLK68_07465, pdc:CDIF630_03250, toc:Toce_0214, pdc:CDIF630_03291, cdf:CD630_03340, malk:MalAC0309_0109, shal:SHALO_1495, cdc:CD196_2070